Galactose metabolism in an organism or community that the file does not name
Subsystem of iCTH659 (maranasgroup/iCTH669), a genome-scale metabolic model of an organism or community that the file does not name. It holds 3 reactions and 3 genes.
The model file names no subsystems; reactions are grouped by the subsystem or pathway that their identifiers have in BiGG, VMH, KEGG or MetaCyc, so a group may be only a fragment of its pathway.

reaction | equation | compartment | EC | gene rule | PMID
PFK_5: Phosphofructokinase (tagatose, UTP) | D Tagatose 6 phosphate c + UTP_c -> H plus c + D Tagatose 1 6 biphosphate c + UDP_c | cytosol | 2.7.1.11 | GenBank_6__phosphofructokinase_Clo1313_0997 or GenBank_phosphofructokinase_Clo1313_1876 | -
GALU: UTP-glucose-1-phosphate uridylyltransferase | Glucose 1 phosphate c + UTP_c + H plus c <-> PPi_c + UDP glucose c | cytosol | 2.7.7.9 | GenBank_UTP__glucose__1__phosphate_uridylyltransferase_Clo1313_2847 | -
PFK_6: Phosphofructokinase (tagatose, ITP) | ITP_c + D Tagatose 6 phosphate c -> H plus c + IDP_c + D Tagatose 1 6 biphosphate c | cytosol | 2.7.1.11 | GenBank_6__phosphofructokinase_Clo1313_0997 or GenBank_phosphofructokinase_Clo1313_1876 | -

Genes: GenBank_UTP__glucose__1__phosphate_uridylyltransferase_Clo1313_2847, GenBank_6__phosphofructokinase_Clo1313_0997, GenBank_phosphofructokinase_Clo1313_1876